One subsystem of Sinorhizobium_meliloti_1021_SEED_model (Unsaif/metabolic_modelling_advancements), a genome-scale metabolic model of Sinorhizobium meliloti 1021: 10 reactions and 16 genes.
The model file names no subsystems; reactions are grouped by the subsystem or pathway that their identifiers have in BiGG, VMH, KEGG or MetaCyc, so a group may be only a fragment of its pathway.

- (R)-S-Lactoylglutathione ⇌ GSH + 2-Oxopropanal in the cytosol_0. S Lactoylglutathione methylglyoxal lyase isomerizing (EC 4.4.1.5), encoded by smc00290.
- L-Lactaldehyde + H2O + NAD ⇌ 2 H+ + L-Lactate + NADH in the cytosol_0. (S)-lactaldehyde:NAD+ oxidoreductase (EC 1.2.1.21), encoded by (smc04385 or smb20891) or (smc02322 and smc02322).
- L-Lactate + 2 Cytochrome c3+ ⇌ 2 H+ + Pyruvate + 2 Cytochrome c2+ in the cytosol_0. (S)-Lactate:ferricytochrome-c 2-oxidoreductase (EC 1.1.2.3), encoded by smc01740 or smc01712 or smb20850.
- H+ + ATP + Pyruvate + Phosphate ⇌ AMP + PPi + Phosphoenolpyruvate in the cytosol_0. ATP:pyruvate,orthophosphate phosphotransferase (EC 2.7.9.1), encoded by smc00025.
- Cytochrome c3+ + D-Lactate ⇌ Pyruvate + H+ + Cytochrome c2+ in the cytosol_0. (R)-Lactate:ferricytochrome-c 2-oxidoreductase (EC 1.1.2.4), encoded by smc01455.
- H2O + Glyoxalate + Acetyl-CoA → L-Malate + H+ + CoA in the cytosol_0. L-Malate glyoxylate-lyase (CoA-acetylating) (EC 2.3.3.9), encoded by smc02581.
- L-Malate + NADP → Pyruvate + CO2 + NADPH in the cytosol_0. (S)-Malate:NADP+ oxidoreductase(oxaloacetate-decarboxylating) (EC 4.1.1.3), encoded by smc01126.
- L-Malate + NAD → Pyruvate + CO2 + NADH in the cytosol_0. (S)-Malate:NADP+ oxidoreductase(oxaloacetate-decarboxylating) (EC 4.1.1.3), encoded by smc00169.
- H2O + (R)-S-Lactoylglutathione → H+ + GSH + D-Lactate in the cytosol_0. S-(2-Hydroxyacyl)glutathione hydrolase (EC 3.1.2.6), encoded by smc00708 or smb20991 or smb20992.
- Acetylphosphate + H2O → 2 H+ + Phosphate + Acetate in the cytosol_0. Acetyl phosphate phosphohydrolase (EC 3.6.1.7), encoded by smb20590.

Genes: smc00290, smc04385, smb20891, smc02322, smc02581, smc00708, smb20991, smb20992, smc01126, smb20590, smc01740, smc01712, smb20850, smc00169, smc00025, smc01455

Subsystem: Pyruvate metabolism